# Sulfur cycle - Pseudoalteromonas nigrifaciens
KEGG pathway png01320
Organism: Pseudoalteromonas nigrifaciens (Prokaryotes > Bacteria > other Gammaproteobacteria > Pseudoalteromonas)
Derived from the reference map by orthology, which does not show that the pathway is active here.
Class: Pathway map

Sulfur is one of the six most common chemical elements CHNOPS that constitute living organisms. This map shows a biogeochemical cycle of sulfur compounds and how different microorganisms are responsible for chemical transformations under different environments including atmospheric, hydrospheric and lithospheric environments. Details of chemical reactions and responsible enzymes are shown in map00920 for Sulfur metabolism. Here chemical transformations are represented by KEGG modules, including sulfur reduction from elemental sulfur to hydrogen sulfide by sulfur-reducing bacteria and archaea, sulfide oxidation from hydrogen sulfide to elemental sulfur by sulfur-oxidizing phototrophs, sulfur oxidataion from thiosulfate to sulfate by sulfur-oxidizing chemotrophs, dissimilatory sulfate reduction by sulfate-reducing bacteria and archaea, and assimilatory sulfate reduction by both prokaryotes and eukaryotes excluding animals.

## Assimilatory sulfate reduction, sulfate => H2S (module M00176, complete in this genome)
1. Sulfate => Adenylyl sulfate. ATP + Sulfate <=> Diphosphate + Adenylyl sulfate (R00529, EC 2.7.7.4). Catalysed by sulfate adenylyltransferase subunit 1: cysN (PNIG_a0247); sulfate adenylyltransferase subunit 2: cysD (PNIG_a0248).
2. Adenylyl sulfate => 3'-Phosphoadenylyl sulfate. ATP + Adenylyl sulfate <=> ADP + 3'-Phosphoadenylyl sulfate (R00509, EC 2.7.1.25). Catalysed by adenylylsulfate kinase: cysC (PNIG_a0245).
3. 3'-Phosphoadenylyl sulfate => Sulfite. Thioredoxin + 3'-Phosphoadenylyl sulfate <=> Thioredoxin disulfide + Sulfite + Adenosine 3',5'-bisphosphate (R02021, EC 1.8.4.8). Catalysed by phosphoadenosine phosphosulfate reductase: cysH (PNIG_a0173).
4. Sulfite => Hydrogen sulfide. Hydrogen sulfide + 3 NADP+ + 3 H2O <=> Sulfite + 3 NADPH + 3 H+ (R00858, EC 1.8.1.2). Catalysed by sulfite reductase (NADPH) flavoprotein alpha-component: cysJ (PNIG_a0171); sulfite reductase (NADPH) hemoprotein beta-component: cysI (PNIG_a0172).

## Further reactions
- Thiosulfate => Tetrathionate. 2 Thiosulfate + 2 Ferricytochrome c <=> Tetrathionate + 2 Ferrocytochrome c (R00029, EC 1.8.2.2). Catalysed by thiosulfate dehydrogenase: PNIG_a2485.
- Hydrogen sulfide => L-Cysteine. O-Acetyl-L-serine + Hydrogen sulfide <=> L-Cysteine + Acetate (R00897, EC 2.5.1.47). Catalysed by cysteine synthase: cysK (PNIG_a2579).

## Modules complete in this genome
- Cysteine biosynthesis, serine => cysteine (M00021)
- Assimilatory sulfate reduction, sulfate => H2S (M00176)
